De Novo Triacylglycerol Biosynthesis TG(18:1(9Z)/20:3(8Z,11Z,14Z)/22:5(7Z,10Z,13Z,16Z,19Z)) (SMP0033195, PW034097)

Organism: Homo sapiens
Category: Metabolic

Summary
A triglyceride (TG, triacylglycerol, TAG, or triacylglyceride) is an ester derived from glycerol and three fatty acids. Triglycerides are the main constituents of body fat in humans and other animals, as well as vegetable fat. They are also present in the blood to enable the bidirectional transference of adipose fat and blood glucose from the liver, and are a major component of human skin oils. (Wikipedia) De novo biosynthesis of triglycerides is also known as the phosphatidic acid pathway, and it is mainly associated with the liver and adipose tissue. All membrane-localized enzymes are coloured dark green in the image. First, dihydroxyacetone phosphate (or glycerone phosphate) from glycolysis is used by the cytosolic enzyme glycerol-3-phosphate dehydrogenase [NAD(+)] to synthesize sn-glycerol 3-phosphate. Second, the mitochondrial outer membrane enzyme glycerol-3-phosphate acyltransferase esterifies an acyl-group to the sn-1 position of sn-glycerol 3-phosphate to form 1-acyl-sn-glycerol 3-phosphate (lysophosphatidic acid or LPA). The next three steps are localized to the endoplasmic reticulum membrane. The enzyme 1-acyl-sn-glycerol-3-phosphate acyltransferase converts LPA into phosphatidic acid (1,2-diacyl-sn-glycerol 3-phosphate) by esterifying an acyl-group to the sn-2 position of the glycerol backbone. Next, magnesium-dependent phosphatidate phosphatase catalyzes the conversion of phosphatidic acid into diacylglycerol. Last, the enzyme diacylglycerol O-acyltransferase synthesizes triacylglycerol from diacylglycerol and a fatty acyl-CoA.

Reactions
1. NADH + Dihydroxyacetone phosphate + Hydrogen Ion => NAD + Glycerol 3-phosphate; catalyst: Glycerol-3-phosphate dehydrogenase [NAD(+)], cytoplasmic (GPD1)
2. Oleoyl-CoA + Glycerol 3-phosphate => Coenzyme A + LPA(18:1(9Z)/0:0); catalyst: Glycerol-3-phosphate acyltransferase 1, mitochondrial (GPAM)
3. LPA(18:1(9Z)/0:0) + Dihomo-gamma-Linolenoyl-CoA => Coenzyme A + PA(18:1(9Z)/20:3(8Z,11Z,14Z)); catalyst: 1-acyl-sn-glycerol-3-phosphate acyltransferase alpha (AGPAT1)
4. Water + PA(18:1(9Z)/20:3(8Z,11Z,14Z)) => DG(18:1(9Z)/20:3(8Z,11Z,14Z)/0:0) + Phosphate; catalyst: Phosphatidate phosphatase LPIN1 (LPIN1)
5. DG(18:1(9Z)/20:3(8Z,11Z,14Z)/0:0) + Clupanodonoyl-CoA => Coenzyme A + TG(18:1(9Z)/20:3(8Z,11Z,14Z)/22:5(7Z,10Z,13Z,16Z,19Z)); catalyst: Diacylglycerol O-acyltransferase 1 (DGAT1)

Linked pathways
Glycolysis via Dihydroxyacetone phosphate

Proteins
Glycerol-3-phosphate acyltransferase 1, mitochondrial (GPAM, Q9HCL2); Glycerol-3-phosphate dehydrogenase [NAD(+)], cytoplasmic (GPD1, P21695); 1-acyl-sn-glycerol-3-phosphate acyltransferase alpha (AGPAT1, Q99943); Diacylglycerol O-acyltransferase 1 (DGAT1, O75907); Phosphatidate phosphatase LPIN1 (LPIN1, Q14693)

Metabolites
Clupanodonoyl-CoA; Coenzyme A; DG(18:1(9Z)/20:3(8Z,11Z,14Z)/0:0); Dihomo-gamma-Linolenoyl-CoA; Dihydroxyacetone phosphate; Glycerol 3-phosphate; Hydrogen Ion; LPA(18:1(9Z)/0:0); NAD; NADH; Oleoyl-CoA; PA(18:1(9Z)/20:3(8Z,11Z,14Z)); Phosphate; TG(18:1(9Z)/20:3(8Z,11Z,14Z)/22:5(7Z,10Z,13Z,16Z,19Z)); Water

References
PMID 18238778, PMID 21873652, PMID 16214399, PMID 8944226, PMID 24549054, PMID 7772607, PMID 14702039, PMID 17974005